AGORA2 Streptococcus gallolyticus UCN34: Beta-alanine metabolism
Organism: Streptococcus gallolyticus UCN34
6 reactions and 10 genes.

reaction | equation | compartment | EC | gene rule | PMID
ABUTD: Aminobutyraldehyde Dehydrogenase | 4-Aminobutanal + H2O + NAD+ => 4-Aminobutanoate + 2 H+ + NADH | cytosol | 1.2.1.-, 1.2.1.19, 1.2.1.3 | FOC63_RS09875 or GALLO_RS05860 | -
ASP1DC: Aspartate 1-Decarboxylase | L-aspartate + H+ => beta-alanine + CO2 | cytosol | 4.1.1.11, 4.1.1.15 | 637909.5.156.peg | -
BAMHH: beta-Alanyl-N(pai)-methyl-L-histidine hydrolase | Anserine + H2O <=> 3-Methylhistidine + beta-alanine | cytosol | - | GALLO_RS08210 | -
CEBALAOR: N-(D-1-carboxyethyl)-beta-alanine:NAD+ oxidoreductase(beta-alanine-forming) | beta-Alanopine + H2O + NAD+ <=> beta-alanine + H+ + NADH + Pyruvate | cytosol | - | WP_012962048.1 or GALLO_RS06585 | -
NABALAAH: N-Acetyl-beta-alanine amidohydrolase | H2O + N-Acetyl-beta-alanine <=> Acetate + beta-alanine | cytosol | - | WP_012961445.1 or GALLO_RS02230 | -
BACOAAL: beta-Alanyl-CoA cmmonia-lyase | beta-Alanyl-CoA <=> H+ + Ammonium + acryloyl-CoA(4-) | cytosol | - | GALLO_RS10660 or argH | -